KBase model GCF_000158275.2: Phenylalanine, tyrosine and tryptophan biosynthesis
Organism: Fusobacterium animalis 7_1
15 reactions and 8 genes.
The model file names no subsystems; reactions are grouped by the subsystem or pathway that their identifiers have in BiGG, VMH, KEGG or MetaCyc, so a group may be only a fragment of its pathway.

1. ATP:shikimate 3-phosphotransferase (rxn01739_c0), EC 2.7.1.71
   ATP + Shikimate <=> ADP + H+ + 3-phosphoshikimate  (cytosol)
   Genes: FSDG_RS03130

2. Phosphoenolpyruvate:3-phosphoshikimate 5-O-(1-carboxyvinyl)-transferase (rxn02476_c0), EC 2.5.1.19
   Phosphoenolpyruvate + 3-phosphoshikimate <=> Phosphate + 5-O--1-Carboxyvinyl-3-phosphoshikimate  (cytosol)
   Genes: FSDG_RS05160

3. 5-O-(1-Carboxyvinyl)-3-phosphoshikimate phosphate-lyase (chorismate-forming) (rxn01255_c0), EC 4.2.3.5
   5-O--1-Carboxyvinyl-3-phosphoshikimate => Phosphate + Chorismate  (cytosol)
   Genes: FSDG_RS05165

4. Chorismate pyruvate-lyase (amino-accepting) (rxn00727_c0), EC 4.1.3.27
   L-Glutamine + Chorismate => Pyruvate + L-Glutamate + H+ + Anthranilate  (cytosol)

5. N-(5-Phospho-D-ribosyl)anthranilate:pyrophosphate phosphoribosyl-transferase (rxn00791_c0), EC 2.4.2.18
   Anthranilate + PRPP => PPi + H+ + N-5-phosphoribosyl-anthranilate  (cytosol)

6. N-(5-Phospho-beta-D-ribosyl)anthranilate ketol-isomerase (rxn02508_c0), EC 5.3.1.24
   N-5-phosphoribosyl-anthranilate => 1-(2-carboxyphenylamino)-1-deoxyribulose 5-phosphate  (cytosol)

7. 1-(2-Carboxyphenylamino)-1-deoxy-D-ribulose-5-phosphate carboxy-lyase(cyclizing) (rxn02507_c0), EC 4.1.1.48
   H+ + 1-(2-carboxyphenylamino)-1-deoxyribulose 5-phosphate => H2O + CO2 + Indoleglycerol phosphate  (cytosol)

8. Chorismate pyruvatemutase (rxn01256_c0), EC 5.4.99.5
   Chorismate => Prephenate  (cytosol)

9. L-arogenate:2-oxoglutarate aminotransferase (rxn01270_c0), EC 2.6.1.57, 2.6.1.78
   Oxaloacetate + Pretyrosine <=> L-Aspartate + Prephenate  (cytosol)
   Genes: FSDG_RS07495

10. Prephenate:NADP+ oxidoreductase(decarboxylating) (rxn01269_c0), EC 1.3.1.13
   NADP + Prephenate => NADPH + CO2 + p-hydroxyphenylpyruvate  (cytosol)

11. prephenate hydro-lyase (decarboxylating; phenylpyruvate-forming) (rxn01000_c0), EC 4.2.1.51, 4.2.1.91
   H+ + Prephenate => H2O + CO2 + Phenylpyruvate  (cytosol)

12. Shikimate:NADP+ 3-oxidoreductase (rxn01740_c0), EC 1.1.1.25, 1.1.1.282
   NADP + Shikimate <=> NADPH + H+ + 3-Dehydroshikimate  (cytosol)
   Genes: FSDG_RS11775

13. Phosphoenolpyruvate:D-erythrose-4-phosphate C-(1-carboxyvinyl)transferase (phosphate hydrolysing, 2-carboxy-2-oxoethyl-forming) (rxn01332_c0), EC 2.5.1.54, 4.1.2.15
   H2O + Phosphoenolpyruvate + D-Erythrose4-phosphate => Phosphate + DAHP  (cytosol)
   Genes: FSDG_RS10370

14. 2-Dehydro-3-deoxy-D-arabino-heptonate 7-phosphate phosphate-lyase (cyclyzing) (rxn02212_c0), EC 4.2.3.4
   DAHP => Phosphate + 5-Dehydroquinate  (cytosol)
   Genes: FSDG_RS04650

15. 3-Dehydroquinate hydro-lyase (rxn02213_c0), EC 4.2.1.10
   5-Dehydroquinate => H2O + 3-Dehydroshikimate  (cytosol)
   Genes: FSDG_RS11770